One subsystem of Model Exported from COBRA Toolbox (emilpaulitz/PCM), a genome-scale metabolic model of an organism or community that the file does not name: 7 reactions and 7 genes.

1. palmitoyl-glycerolipid 3-E-desaturase, EC 1.14.19.43
   O2, oxygen [chloroplast] + 2 H+, proton [chloroplast] + 2 Reduced ferredoxin [chloroplast] + [GP0401] PG(18:1(9Z)/16:0), prokaryotic [chloroplastMembrane] => 2 H2O, water [chloroplast] + 2 Oxidized ferredoxin [chloroplast] + [GP0401] PG(18:1(9Z)/16:1(3E)), prokaryotic [chloroplastMembrane]
   Genes: ATSus_1_1G54860

2. phosphatidylglycerol-phosphate phosphatase, EC 3.1.3.27
   H2O, water [chloroplast] + [GP0501] PGP(18:1(9Z)/16:0), prokaryotic [chloroplastMembrane] => Orthophosphate [chloroplast] + [GP0401] PG(18:1(9Z)/16:0), prokaryotic [chloroplastMembrane]
   Genes: ATSus_1_3G54340

3. palmitoyl-glycerolipid 3-E-desaturase, EC 1.14.19.43
   O2, oxygen [chloroplast] + 2 H+, proton [chloroplast] + 2 Reduced ferredoxin [chloroplast] + [GP0401] PG(18:1(9Z)/16:0), prokaryotic [chloroplastMembrane] => 2 H2O, water [chloroplast] + 2 Oxidized ferredoxin [chloroplast] + [GP0401] PG(18:1(9Z)/16:1(3E)), prokaryotic [chloroplastMembrane]
   Genes: ATSus_1_2G22470

4. omega-6 fatty acid desaturase, chloroplastic, EC 1.14.19.23
   O2, oxygen [chloroplast] + 2 H+, proton [chloroplast] + 2 Reduced ferredoxin [chloroplast] + [GP0401] PG(18:1(9Z)/16:1(3E)), prokaryotic [chloroplastMembrane] => 2 H2O, water [chloroplast] + 2 Oxidized ferredoxin [chloroplast] + [GP0401] PG(18:2(9Z,12Z)/16:1(3E)), prokaryotic [chloroplastMembrane]
   Genes: ATSus_1_4G38200

5. sn-2 acyl-lipid omega-3 desaturase, chloroplastic, EC 1.14.19.35
   O2, oxygen [chloroplast] + 2 H+, proton [chloroplast] + 2 Reduced ferredoxin [chloroplast] + [GP0401] PG(18:2(9Z,12Z)/16:1(3E)), prokaryotic [chloroplastMembrane] => 2 H2O, water [chloroplast] + 2 Oxidized ferredoxin [chloroplast] + [GP0401] PG(18:3(9Z,12Z,15Z)/16:1(3E)), prokaryotic [chloroplastMembrane]
   Genes: ATSus_1_3G20060

6. sn-2 acyl-lipid omega-3 desaturase, chloroplastic, EC 1.14.19.35
   O2, oxygen [chloroplast] + 2 H+, proton [chloroplast] + 2 Reduced ferredoxin [chloroplast] + [GP0401] PG(18:2(9Z,12Z)/16:1(3E)), prokaryotic [chloroplastMembrane] => 2 H2O, water [chloroplast] + 2 Oxidized ferredoxin [chloroplast] + [GP0401] PG(18:3(9Z,12Z,15Z)/16:1(3E)), prokaryotic [chloroplastMembrane]
   Genes: ATSus_1_5G14330

7. palmitoyl-glycerolipid 3-E-desaturase, EC 1.14.19.43
   O2, oxygen [chloroplast] + 2 H+, proton [chloroplast] + 2 Reduced ferredoxin [chloroplast] + [GP0401] PG(18:1(9Z)/16:0), prokaryotic [chloroplastMembrane] => 2 H2O, water [chloroplast] + 2 Oxidized ferredoxin [chloroplast] + [GP0401] PG(18:1(9Z)/16:1(3E)), prokaryotic [chloroplastMembrane]
   Genes: ATSus_1_4G34170

Subsystem: phosphatidylglycerol synthesis, chloroplast